One subsystem of AGORA2 Cronobacter sakazakii 696, a genome-scale metabolic model of Cronobacter sakazakii 696, version 2.01: 4 reactions and 1 gene.

1. 1,7-dimethylxanthine:oxygen oxidoreductase
   Water + O2 + Paraxanthine -> 1,7-Dimethyluric acid + Hydrogen peroxide  (cytosol)
   Genes: WP_044593515.1

2. 1-methylxanthine:oxygen oxidoreductase
   1-Methylxanthine + Water + O2 -> 1-Methyluric acid + Hydrogen peroxide  (cytosol)
   Genes: WP_044593515.1

3. 3,7-dimethylxanthine:oxygen oxidoreductase
   3,7-Dimethylxanthine + Water + O2 -> 3,7-Dimethyluric acid + Hydrogen peroxide  (cytosol)
   Genes: WP_044593515.1

4. 7-methylxanthine:oxygen oxidoreductase
   7-Methylxanthine + Water + O2 -> 7-Methyluric acid + Hydrogen peroxide  (cytosol)
   Genes: WP_044593515.1

Subsystem: Caffeine metabolism